One subsystem of bin_6 (msysbio/microbetag), a genome-scale metabolic model of an organism or community that the file does not name: 15 reactions and 19 genes.
The model file names no subsystems; reactions are grouped by the subsystem or pathway that their identifiers have in BiGG, VMH, KEGG or MetaCyc, so a group may be only a fragment of its pathway.

1. D-mannonate hydro-lyase, EC 4.2.1.8
   D-Mannonate → 2-keto-3-deoxygluconate + H2O  (cytosol)
   Genes: bin_6.peg.1368 or bin_6.peg.2027 or bin_6.peg.5033 or bin_6.peg.5036 or bin_6.peg.5026 or bin_6.peg.2145

2. D-altronate hydro-lyase (2-dehydro-3-deoxy-D-gluconate-forming), EC 4.2.1.7
   D-Altronate → H2O + 2-keto-3-deoxygluconate  (cytosol)
   Genes: bin_6.peg.2177 or bin_6.peg.1675

3. D-xylose aldose-ketose-isomerase, EC 5.3.1.5
   Xylose ⇌ D-Lyxulose  (cytosol)
   Genes: bin_6.peg.2540

4. ATP:D-xylulose 5-phosphotransferase, EC 2.7.1.17
   ATP + D-Lyxulose → ADP + H+ + D-Xylulose5-phosphate  (cytosol)
   Genes: bin_6.peg.2539

5. Xylitol:NAD+ 2-oxidoreductase (D-xylulose-forming), EC 1.1.1.9
   Xylitol + NAD ⇌ NADH + H+ + D-Lyxulose  (cytosol)
   Genes: bin_6.peg.1248

6. D-glucuronate aldose-ketose-isomerase, EC 5.3.1.12
   Glucuronate ⇌ D-Fructuronate  (cytosol)
   Genes: bin_6.peg.3158

7. D-Mannonate:NAD+ 5-oxidoreductase, EC 1.1.1.57
   NAD + D-Mannonate ⇌ NADH + H+ + D-Fructuronate  (cytosol)
   Genes: bin_6.peg.4783

8. ATP:D-ribulose 5-phosphotransferase, EC 2.7.1.16, 2.7.1.47
   D-Ribulose + ATP → ADP + H+ + D-Ribulose5-phosphate  (cytosol)
   Genes: bin_6.peg.3358

9. L-Arabitol:NADP+ 1-oxidoreductase, EC 1.1.1.21
   L-Lyxitol + NADP ⇌ L-Arabinose + NADPH + H+  (cytosol)
   Genes: bin_6.peg.1420

10. D-Xylonate hydro-lyase, EC 4.2.1.82
   D-Xylonate → 2-Dehydro-3-deoxy-D-xylonate + H2O  (cytosol)
   Genes: bin_6.peg.2806

11. UTP:alpha-D-glucose-1-phosphate uridylyltransferase, EC 2.7.7.9
   UTP + Glucose-1-phosphate → PPi + UDP-glucose  (cytosol)
   Genes: bin_6.peg.1723

12. UDP-glucose:NAD+ 6-oxidoreductase, EC 1.1.1.22
   UDP-glucose + H2O + 2 NAD ⇌ UDPglucuronate + 2 NADH + 3 H+  (cytosol)
   Genes: bin_6.peg.3869

13. D-Galacturonate aldose-ketose-isomerase, EC 5.3.1.12
   galacturonate ⇌ D-Tagaturonate  (cytosol)
   Genes: bin_6.peg.3158

14. D-Galacturonate aldose-ketose-isomerase, EC 5.3.1.12
   D-Galacturonate ⇌ D-Tagaturonate  (cytosol)
   Genes: bin_6.peg.3158

15. L-lyxose aldose-ketose-isomerase, EC 5.3.1.-
   L-Lyxulose ⇌ L-Lyxose  (cytosol)
   Genes: bin_6.peg.4947

Genes: bin_6.peg.1368, bin_6.peg.2027, bin_6.peg.5033, bin_6.peg.5036, bin_6.peg.5026, bin_6.peg.2145, bin_6.peg.2177, bin_6.peg.1675, bin_6.peg.2540, bin_6.peg.3158, bin_6.peg.3358, bin_6.peg.1420, bin_6.peg.2539, bin_6.peg.3869, bin_6.peg.2806, bin_6.peg.1723, bin_6.peg.1248, bin_6.peg.4783, bin_6.peg.4947

Subsystem: Pentose and glucuronate interconversions